KBase model GCF_000011325.1: Riboflavin metabolism
Organism: Corynebacterium glutamicum ATCC 13032
9 reactions and 5 genes.
The model file names no subsystems; reactions are grouped by the subsystem or pathway that their identifiers have in BiGG, VMH, KEGG or MetaCyc, so a group may be only a fragment of its pathway.

1. D-ribulose 5-phosphate formate-lyase (L-3,4-dihydroxybutan-2-one 4-phosphate-forming) (rxn05040_c0), EC 4.1.99.12
   D-Ribulose5-phosphate => Formate + H+ + 3-4-dihydroxy-2-butanone4-phosphate  (cytosol)
   Genes: CGL_RS07975 [NCgl1533]
   KEGG R07281

2. 5-amino-6-(D-ribitylamino)uracil butanedionetransferase (rxn03080_c0), EC 2.5.1.78
   4--1-D-Ribitylamino-5-aminouracil + 3-4-dihydroxy-2-butanone4-phosphate <=> 2 H2O + Phosphate + H+ + 6-7-Dimethyl-8--1-D-ribityllumazine  (cytosol)
   Genes: ribH [NCgl1532]
   KEGG R04457

3. 6,7-Dimethyl-8-(1-D-ribityl)lumazine:6,7-dimethyl-8-(1-D-ribityl)lumazine 2,3-butanediyltransferase (rxn00048_c0), EC 2.5.1.9
   H+ + 2 6-7-Dimethyl-8--1-D-ribityllumazine => Riboflavin + 4--1-D-Ribitylamino-5-aminouracil  (cytosol)
   Genes: CGL_RS07980 [NCgl1534]
   KEGG R00066

4. ATP:riboflavin 5'-phosphotransferase (rxn00392_c0), EC 2.7.1.26
   ATP + Riboflavin <=> ADP + FMN + H+  (cytosol)
   Genes: CGL_RS09840 [NCgl1903]
   KEGG R00549

5. ATP:FMN adenylyltransferase (rxn00122_c0), EC 2.7.7.2
   ATP + FMN => PPi + FAD  (cytosol)
   Genes: CGL_RS09840 [NCgl1903]
   KEGG R00161

6. GTP 7,8-8,9-dihydrolase (diphosphate-forming) (rxn00300_c0), EC 3.5.4.25
   3 H2O + GTP => PPi + Formate + 3 H+ + 2,5-Diamino-6-(5'-phosphoribosylamino)-4-pyrimidineone  (cytosol)
   Genes: CGL_RS07975 [NCgl1533]
   KEGG R00425

7. 2,5-Diamino-6-hydroxy-4-(5-phosphoribosylamino)-pyrimidine 2-aminohydrolase (rxn02475_c0), EC 3.5.4.26
   H2O + H+ + 2,5-Diamino-6-(5'-phosphoribosylamino)-4-pyrimidineone => NH3 + 5-Amino-6--5-phosphoribosylaminouracil  (cytosol)
   Genes: ribD [NCgl1535]
   KEGG R03459

8. 5-amino-6-(5-phosphoribitylamino)uracil:NADP+ 1'-oxidoreductase (rxn02474_c0), EC 1.1.1.193
   NADP + 5-Amino-6--5-phosphoribitylaminouracil <=> NADPH + H+ + 5-Amino-6--5-phosphoribosylaminouracil  (cytosol)
   Genes: ribD [NCgl1535]
   KEGG R03458

9. pyrimidine phosphatase (rxn05039_c0), EC 3.1.3.-, 3.1.3.104
   H2O + 5-Amino-6--5-phosphoribitylaminouracil => Phosphate + 4--1-D-Ribitylamino-5-aminouracil  (cytosol)
   KEGG R07280

Genes: CGL_RS07975, CGL_RS09840, ribH, CGL_RS07980, ribD